Terpenoid backbone biosynthesis in Chlamydia psittaci 08DC60
Subsystem of Path2Models BMID000000142238, a genome-scale metabolic model of Chlamydia psittaci 08DC60. It holds 14 reactions and 9 genes.
The model assigns no subsystems; reactions are grouped by the KEGG pathway of their KEGG reaction, so a group may be only a fragment of its pathway. Arrows are two-way because the pipeline did not curate directions.

- H(+) + pyruvate + D-glyceraldehyde 3-phosphate <=> CO(2) + 1-deoxy-D-xylulose 5-phosphate(2-) in the intracellular. 1-Deoxy-D-xylulose-5-phosphate pyruvate-lyase (carboxylating) (EC 2.2.1.7), encoded by CPS0D_0344. KEGG R05636.
- H(+) + NADPH + 1-deoxy-D-xylulose 5-phosphate(2-) <=> 2-C-methyl-D-erythritol 4-phosphate(2-) + NADP(+) in the intracellular. 1-Deoxy-D-xylulose-5-phosphate isomeroreductase (EC 1.1.1.267), encoded by CPS0D_0486. KEGG R05688.
- H(+) + diphosphate(3-) + 4-CDP-2-C-methyl-D-erythritol(2-) <=> H(+) + 2-C-methyl-D-erythritol 4-phosphate(2-) + CTP(3-) in the intracellular. CTP: 2-C-Methyl-D-erythritol 4-phosphate cytidylyltransferase (EC 2.7.7.60), encoded by CPS0D_0185. KEGG R05633.
- Dimethylallyl diphosphate + H2O + NADP(+) <=> H(+) + NADPH + 1-hydroxy-2-methyl-2-(E)-butenyl 4-diphosphate in the intracellular. dimethyallyl diphosphate:NADP+ oxidoreductase (EC 1.17.1.2), encoded by CPS0D_0805. KEGG R07219.
- H(+) + 2-C-methyl-D-erythritol 2,4-cyclic diphosphate(2-) + 2 reduced ferredoxin <=> 2 oxidized ferredoxin + H2O + 1-hydroxy-2-methyl-2-(E)-butenyl 4-diphosphate in the intracellular. (E)-4-hydroxy-3-methylbut-2-en-1-yl-diphosphate:oxidized ferredoxin oxidoreductase (hydrating) (EC 1.17.7.1), encoded by CPS0D_0464. KEGG R08689.
- Dimethylallyl diphosphate + H2O + NAD(+) <=> H(+) + NADH(2-) + 1-hydroxy-2-methyl-2-(E)-butenyl 4-diphosphate in the intracellular. R08210 (EC 1.17.1.2), encoded by CPS0D_0805. KEGG R08210.
- H2O + NADP(+) + Isopentenyl diphosphate <=> H(+) + NADPH + 1-hydroxy-2-methyl-2-(E)-butenyl 4-diphosphate in the intracellular. isopentenyl-diphosphate:NAD(P)+ oxidoreductase (EC 1.17.1.2), encoded by CPS0D_0805. KEGG R05884.
- H2O + NAD(+) + Isopentenyl diphosphate <=> H(+) + NADH(2-) + 1-hydroxy-2-methyl-2-(E)-butenyl 4-diphosphate in the intracellular. isopentenyl-diphosphate:NAD+ oxidoreductase (EC 1.17.1.2), encoded by CPS0D_0805. KEGG R08209.
- H(+) + 4-CDP-2-C-methyl-D-erythritol 2-phosphate + ADP <=> 4-CDP-2-C-methyl-D-erythritol(2-) + ATP in the intracellular. ATP:4-(Cytidine 5'-diphospho)-2-C-methyl-D-erythritol 2-phosphotransferase (EC 2.7.1.148), encoded by CPS0D_0881. KEGG R05634.
- 4-CDP-2-C-methyl-D-erythritol 2-phosphate <=> 2-C-methyl-D-erythritol 2,4-cyclic diphosphate(2-) + CMP in the intracellular. 2-Phospho-4-(cytidine 5'-diphospho)-2-C-methyl-D-erythritol CMP-lyase (cyclizing) (EC 4.6.1.12), encoded by CPS0D_0223. KEGG R05637.
- Dimethylallyl diphosphate + Isopentenyl diphosphate <=> Geranyl diphosphate + diphosphate(3-) in the intracellular. GPPSYN-RXN (EC 2.5.1.1, 2.5.1.10, 2.5.1.29), encoded by CPS0D_1087. KEGG R01658.
- Geranyl diphosphate + Isopentenyl diphosphate <=> diphosphate(3-) + Farnesyl diphosphate in the intracellular. Geranyl-diphosphate:isopentenyl-diphosphate geranyltrans-transferase (EC 2.5.1.1, 2.5.1.10, 2.5.1.29), encoded by CPS0D_1087. KEGG R02003.
- Farnesyl diphosphate + 8 Isopentenyl diphosphate <=> 8 diphosphate(3-) + Undecaprenyl diphosphate in the intracellular. (2E,6E)-farnesyl-diphosphate:isopentenyl-diphosphate cistransferase (adding 8 isopentenyl units) (EC 2.5.1.31), encoded by CPS0D_0199. KEGG R06447.
- Farnesyl diphosphate + Isopentenyl diphosphate <=> diphosphate(3-) + Geranylgeranyl diphosphate in the intracellular. trans,trans-Farnesyl-diphosphate:isopentenyl-diphosphate farnesyltranstransferase (EC 2.5.1.29), encoded by CPS0D_1087. KEGG R02061.

Genes: CPS0D_0344, CPS0D_0486, CPS0D_0185, CPS0D_0881, CPS0D_0223, CPS0D_0464, CPS0D_0805, CPS0D_1087, CPS0D_0199